AGORA 1.03 Prevotella denticola F0289: Reactions with no subsystem
Organism: Prevotella denticola F0289
10 reactions and 23 genes.

- ADP [cytosol] + 4 H+ [extracellular space] + phosphate [cytosol] -> ATP [cytosol] + H2O [cytosol] + 3 H+ [cytosol]. ATP synthase (four protons for one ATP), encoded by 767031.3.peg.1022 and 767031.3.peg.1023 and 767031.3.peg.1025 and 767031.3.peg.1026 and 767031.3.peg.1027 and 767031.3.peg.1028 and 767031.3.peg.1029 and 767031.3.peg.1030.
- 2 H+ [cytosol] + 0.5 O2 [cytosol] + Ubiquinol-8 [cytosol] -> H2O [cytosol] + 2 H+ [extracellular space] + Ubiquinone-8 [cytosol]. cytochrome oxidase bd (ubiquinol-8: 2 protons), encoded by 767031.3.peg.1170 and 767031.3.peg.1171.
- Hydrogen [cytosol] + 2 H+ [cytosol] + Ubiquinone-8 [cytosol] -> 2 H+ [extracellular space] + Ubiquinol-8 [cytosol]. hydrogenase (ubiquinone-8: 2 protons), encoded by g.3366.peg.888.
- H+ + NADH + Ubiquinone-8 -> NAD+ + Ubiquinol-8 in the cytosol. NADH dehydrogenase (ubiquinone-8 ), encoded by g.3366.peg.2082.
- 4.5 H+ [cytosol] + NADH [cytosol] + Ubiquinone-8 [cytosol] -> 3.5 H+ [extracellular space] + NAD+ [cytosol] + Ubiquinol-8 [cytosol]. NADH dehydrogenase (ubiquinone-8 & 3.5 protons) (EC 1.6.5.3), encoded by (g.3366.peg.601) and (g.3366.peg.727) and (g.3366.peg.433) and (g.3366.peg.441) and (g.3366.peg.601) and (g.3366.peg.568) and (g.3366.peg.964) and (g.3366.peg.847) and (g.3366.peg.13) and (g.3366.peg.894) and (g.3366.peg.252).
- 2-Demethylmenaquinone 8 + H+ + NADH -> 2-Demethylmenaquinol 8 + NAD+ in the cytosol. NADH dehydrogenase (demethylmenaquinone-8 & 0 protons), encoded by g.3366.peg.2082.
- 6 Ferricytochrome c + 2 H2O + Ammonium <-> 6 Ferrocytochrome C + 8 H+ + Nitrite in the cytosol. Cytochrome c nitrite reductase, encoded by g.3366.peg.941.
- 2 H+ [cytosol] + Menaquinol 8 [cytosol] + 0.5 O2 [cytosol] -> H2O [cytosol] + 2 H+ [extracellular space] + Menaquinone 8 [cytosol]. cytochrome oxidase bd (menaquinol-8: 2 protons), encoded by 767031.3.peg.1170 and 767031.3.peg.1171.
- H+ + Menaquinone 8 + NADH -> Menaquinol 8 + NAD+ in the cytosol. NADH dehydrogenase (menaquinone-8 & 0 protons), encoded by g.3366.peg.2082.
- 0.0030965 10-Formyltetrahydrofolate + 0.0030965 2-Demethylmenaquinone 8 + 0.0030965 5-Methyltetrahydrofolate + 0.0030965 acyl carrier protein + 0.025011 Peptidoglycan polymer (n subunits) + 0.0030965 Adenosylcobalamin + 0.42793 L-alanine + 0.0030965 S-Adenosyl-L-methionine + 0.2467 L-argininium(1+) + 0.20083 L-asparagine + 0.20083 L-aspartate(1-) + 40.1102 ATP + 0.0030965 calcium(2+) + 0.0030965 Chloride + 0.010648 cardiolipin (tetraoctadecanoyl, n-C18:0) + 0.010648 cardiolipin (14-methyl-hexadecanoyl, anteiso-C17) + 0.010648 cardiolipin (15-methyl-hexadecanoyl, iso-C17) + 0.0030965 CoA + 0.0030965 Co2+ + 0.025011 core oligosaccharide lipid A + 0.084104 CTP + 0.0030965 Cu2+ + 0.076146 L-cysteine + 0.015905 dATP + 0.016136 dCTP + 0.016136 dGTP + DNA replication + 0.015905 dTTP + 0.0030965 FAD + 0.0030965 Fe2+ + 0.0030965 Fe3+ + 0.21909 L-glutamine + 0.21909 L-glutamate(1-) + 0.50987 Glycine + 0.0030965 Reduced glutathione + 0.13541 GTP + 35.5403 H2O + 0.079264 L-histidine + 0.2418 L-isoleucine + 0.0030965 potassium + 0.37539 L-leucine + 0.28544 L-lysinium(1+) + 0.1278 L-methionine + 0.0030965 magnesium + 0.0030965 Mn2+ + 0.0030965 Menaquinone 8 + 0.0030965 NAD+ + 0.0030965 NADP+ + 0.010648 phosphatidylethanolamine (dioctadecanoyl, n-C18:0) + 0.010648 Phosphatidylethanolamine (14-methyl-hexadecanoyl, anteiso-C17) + 0.010648 Phosphatidylethanolamine (15-methyl-hexadecanoyl, iso-C17) + 0.010648 Phosphatidylglycerol (dioctadecanoyl, n-C18:0) + 0.010648 Phosphatidylglycerol (14-methyl-hexadecanoyl, anteiso-C17) + 0.010648 Phosphatidylglycerol (15-methyl-hexadecanoyl, iso-C17) + 0.15452 L-phenylalanine + 0.0030965 Protoheme + 0.18435 L-proline + Protein biosynthesis + 0.0030965 Putrescine + 0.0030965 Pyridoxal 5-phosphate + 0.0030965 Ubiquinone-8 + 0.0030965 Riboflavin + RNA transcription + 0.17946 L-serine + 0.0030965 Siroheme + 0.0030965 sulfate + 0.0030965 Spermidine + 0.0030965 5,6,7,8-Tetrahydrofolate + 0.0030965 Thiamine diphosphate + 0.21107 L-threonine + 0.047202 L-tryptophan + 0.12068 L-tyrosine + 0.025011 Undecaprenyl diphosphate + 0.090832 UTP + 0.35223 L-valine + 0.0030965 Zinc -> 0.025011 Peptidoglycan polymer (n-1 subunits) + 40 ADP + 0.0030965 apoprotein + Produced biomass + 0.0030965 Cobinamide + 0.0030965 5,6-Dimethylbenzimidazole + 40 H+ + 39.9969 phosphate + 0.4846 Diphosphate in the cytosol. biomass351, no gene assigned.

Genes: 767031.3.peg.1022, 767031.3.peg.1023, 767031.3.peg.1025, 767031.3.peg.1026, 767031.3.peg.1027, 767031.3.peg.1028, 767031.3.peg.1029, 767031.3.peg.1030, 767031.3.peg.1170, 767031.3.peg.1171, g.3366.peg.888, g.3366.peg.2082, g.3366.peg.601, g.3366.peg.727, g.3366.peg.433, g.3366.peg.441, g.3366.peg.568, g.3366.peg.964, g.3366.peg.847, g.3366.peg.13, g.3366.peg.894, g.3366.peg.252, g.3366.peg.941